Galactose metabolism in Lactiplantibacillus plantarum
Subsystem of Lactobacillus plantarum strain RI-408 (Tjmoutinho/Lactobacillus), a genome-scale metabolic model of Lactiplantibacillus plantarum. It holds 15 reactions and 22 genes.
The model file names no subsystems; reactions are grouped by the subsystem or pathway that their identifiers have in BiGG, VMH, KEGG or MetaCyc, so a group may be only a fragment of its pathway.

- UDP-glucose <=> UDP-galactose in the cytosol. UDPglucose 4-epimerase (EC 5.1.3.2), encoded by 1590_._366_._peg_._1478 or 1590_._366_._peg_._2844 or 1590_._366_._peg_._742.
- UDP-galactose <=> UDP-D-galacto-1,4-furanose in the cytosol. UDP-D-galactopyranose furanomutase (EC 5.4.99.9), encoded by 1590_._366_._peg_._2349 or 1590_._366_._peg_._2350 or 1590_._366_._peg_._500.
- UTP + D-Galactose 1-phosphate <=> PPi + UDP-galactose in the cytosol. UTP:alpha-D-galactose-1-phosphate uridylyltransferase (EC 2.7.7.10), encoded by 1590_._366_._peg_._154 or 1590_._366_._peg_._741.
- NAD + Galactitol 1-phosphate <=> NADH + H+ + D-Tagatose 6-phosphate in the cytosol. Galactitol-1-phosphate:NAD oxidoreductase (EC 1.1.1.-, 1.1.1.251), encoded by 1590_._366_._peg_._951 or 1590_._366_._peg_._951.
- UTP + D-Tagatose 6-phosphate <=> UDP + H+ + D-Tagatose 1,6-biphosphate in the cytosol. UTP:D-Tagatose 6-phosphate 1-phosphotransferase (EC 2.7.1.11), encoded by 1590_._366_._peg_._2328 or 1590_._366_._peg_._2643.
- CTP + D-Tagatose 6-phosphate <=> H+ + CDP + D-Tagatose 1,6-biphosphate in the cytosol. CTP:D-Tagatose 6-phosphate 1-phosphotransferase (EC 2.7.1.11), encoded by 1590_._366_._peg_._2328 or 1590_._366_._peg_._2643.
- ATP + D-Tagatose 6-phosphate <=> ADP + H+ + D-Tagatose 1,6-biphosphate in the cytosol. ATP:D-tagatose-6-phosphate 1-phosphotransferase (EC 2.7.1.11, 2.7.1.144, 2.7.1.56), encoded by 1590_._366_._peg_._1487 or 1590_._366_._peg_._1797 or (1590_._366_._peg_._2328 or 1590_._366_._peg_._2643) or 1590_._366_._peg_._743.
- ITP + D-Tagatose 6-phosphate <=> H+ + IDP + D-Tagatose 1,6-biphosphate in the cytosol. ITP:D-Tagatose 6-phosphate 1-phosphotransferase (EC 2.7.1.11), encoded by 1590_._366_._peg_._2328 or 1590_._366_._peg_._2643.
- H2O + Stachyose => Galactose + Melitose in the cytosol. a-galactosidase (stachyose) (EC 3.2.1.22), encoded by 1590_._366_._peg_._2967 or 1590_._366_._peg_._748 or 1590_._366_._peg_._759 or 1590_._366_._peg_._862.
- H2O + Melibiose <=> D-Glucose + Galactose in the cytosol. melibiose galactohydrolase (EC 3.2.1.22), encoded by 1590_._366_._peg_._2967 or 1590_._366_._peg_._748 or 1590_._366_._peg_._759 or 1590_._366_._peg_._862.
- ATP + Galactose <=> ADP + H+ + D-Galactose 1-phosphate in the cytosol. ATP:D-galactose 1-phosphotransferase (EC 2.7.1.6), encoded by 1590_._366_._peg_._743.
- H2O + Melitose => Sucrose + Galactose in the cytosol. Raffinose galactohydrolase (EC 3.2.1.22), encoded by 1590_._366_._peg_._2967 or 1590_._366_._peg_._748 or 1590_._366_._peg_._759 or 1590_._366_._peg_._862.
- H2O + Sucrose => D-Glucose + D-Fructose in the cytosol. sucrose glucohydrolase (EC 3.2.1.10, 3.2.1.20, 3.2.1.48), encoded by 1590_._366_._peg_._752 or 1590_._366_._peg_._755 or 1590_._366_._peg_._770.
- 2-Dehydro-3-deoxy-D-galactonate 6-phosphate <=> Pyruvate + Glyceraldehyde3-phosphate in the cytosol. 2-dehydro-3-deoxy-D-galactonate-6-phosphate D-glyceraldehyde-3-phosphate-lyase (pyruvate-forming) (EC 4.1.2.21, 4.1.2.55), encoded by 1590_._366_._peg_._111.
- H2O + Manninotriose => Galactose + Melibiose in the cytosol. rxn03838 (EC 3.2.1.22), encoded by 1590_._366_._peg_._2967 or 1590_._366_._peg_._748 or 1590_._366_._peg_._759 or 1590_._366_._peg_._862.